# De Novo Triacylglycerol Biosynthesis TG(18:0/20:4(8Z,11Z,14Z,17Z)/20:1(11Z)) (SMP0152486, PW154155)

Organism: Bos taurus
Category: Metabolite Pathway / Metabolic
Propagated by homology from SMP0018775

## Summary
A triglyceride (TG, triacylglycerol, TAG, or triacylglyceride) is an ester derived from glycerol and three fatty acids. Triglycerides are the main constituents of body fat in humans and other animals, as well as vegetable fat. They are also present in the blood to enable the bidirectional transference of adipose fat and blood glucose from the liver, and are a major component of human skin oils. (Wikipedia) De novo biosynthesis of triglycerides is also known as the phosphatidic acid pathway, and it is mainly associated with the liver and adipose tissue. All membrane-localized enzymes are coloured dark green in the image. First, dihydroxyacetone phosphate (or glycerone phosphate) from glycolysis is used by the cytosolic enzyme glycerol-3-phosphate dehydrogenase [NAD(+)] to synthesize sn-glycerol 3-phosphate. Second, the mitochondrial outer membrane enzyme glycerol-3-phosphate acyltransferase esterifies an acyl-group to the sn-1 position of sn-glycerol 3-phosphate to form 1-acyl-sn-glycerol 3-phosphate (lysophosphatidic acid or LPA). The next three steps are localized to the endoplasmic reticulum membrane. The enzyme 1-acyl-sn-glycerol-3-phosphate acyltransferase converts LPA into phosphatidic acid (1,2-diacyl-sn-glycerol 3-phosphate) by esterifying an acyl-group to the sn-2 position of the glycerol backbone. Next, magnesium-dependent phosphatidate phosphatase catalyzes the conversion of phosphatidic acid into diacylglycerol. Last, the enzyme diacylglycerol O-acyltransferase synthesizes triacylglycerol from diacylglycerol and a fatty acyl-CoA.

## Reactions among these elements
1. Dihydroxyacetone phosphate + NADH => Glycerol 3-phosphate + NAD; catalysed by Glycerol-3-phosphate dehydrogenase [NAD(+)], cytoplasmic (GPD1)
2. Stearoyl-CoA + Glycerol 3-phosphate => Coenzyme A + LysoPA(18:0/0:0); catalysed by Glycerol-3-phosphate acyltransferase (GNPAT), glycerol-3-phosphate acyltransferase
3. LysoPA(18:0/0:0) + Eicosatetraenoyl-CoA => Coenzyme A + PA(18:0/20:4(8Z,11Z,14Z,17Z)); catalysed by 1-Acyl-sn-glycerol-3-phosphate acyltransferase (AGPAT1)
4. PA(18:0/20:4(8Z,11Z,14Z,17Z)) + Water => DG(18:0/20:4(8Z,11Z,14Z,17Z)/0:0) + Phosphate; catalysed by Phosphatidate phosphatase
5. DG(18:0/20:4(8Z,11Z,14Z,17Z)/0:0) + Gondoyl-CoA => TG(18:0/20:4(8Z,11Z,14Z,17Z)/20:1(11Z)) + Coenzyme A; catalysed by Diacylglycerol O-acyltransferase

## Proteins
Glycerol-3-phosphate dehydrogenase [NAD(+)], cytoplasmic (GPD1, Q5EA88)

## Metabolites
Coenzyme A; DG(18:0/20:4(8Z,11Z,14Z,17Z)/0:0); Dihydroxyacetone phosphate; Eicosatetraenoyl-CoA; Glycerol 3-phosphate; Gondoyl-CoA; Hydrogen Ion; LysoPA(18:0/0:0); NAD; NADH; PA(18:0/20:4(8Z,11Z,14Z,17Z)); Phosphate; Stearoyl-CoA; TG(18:0/20:4(8Z,11Z,14Z,17Z)/20:1(11Z)); Water

## References
PMID 16305752, PMID 16276094, PMID 11860120, PMID 19393038, PMID 11827942, PMID 12077321